Cardiolipin Biosynthesis CL(i-12:0/a-13:0/a-17:0/i-19:0)[rac] (SMP0408262)

Organism: Mus musculus
Category: Metabolite Pathway / Metabolic

Description
Cardiolipin (CL) is an important component of the inner mitochondrial membrane where it constitutes about 20% of the total lipid composition. It is essential for the optimal function of numerous enzymes that are involved in mitochondrial energy metabolism (Wikipedia). Cardiolipin biosynthesis occurs mainly in the mitochondria, but there also exists an alternative synthesis route for CDP-diacylglycerol that takes place in the endoplasmic reticulum. This second route may supplement this pathway. All membrane-localized enzymes are coloured dark green in the image. First, dihydroxyacetone phosphate (or glycerone phosphate) from glycolysis is used by the cytosolic enzyme glycerol-3-phosphate dehydrogenase [NAD(+)] to synthesize sn-glycerol 3-phosphate. Second, the mitochondrial outer membrane enzyme glycerol-3-phosphate acyltransferase esterifies an acyl-group to the sn-1 position of sn-glycerol 3-phosphate to form 1-acyl-sn-glycerol 3-phosphate (lysophosphatidic acid or LPA). Third, the enzyme 1-acyl-sn-glycerol-3-phosphate acyltransferase converts LPA into phosphatidic acid (PA or 1,2-diacyl-sn-glycerol 3-phosphate) by esterifying an acyl-group to the sn-2 position of the glycerol backbone. PA is then transferred to the inner mitochondrial membrane to continue cardiolipin synthesis. Fourth, magnesium-dependent phosphatidate cytidylyltransferase catalyzes the conversion of PA into CDP-diacylglycerol. Fifth, CDP-diacylglycerol--glycerol-3-phosphate 3-phosphatidyltransferase synthesizes phosphatidylglycerophosphate (PGP). Sixth, phosphatidylglycerophosphatase and protein-tyrosine phosphatase dephosphorylates PGP to form phosphatidylglycerol (PG). Last, cardiolipin synthase catalyzes the synthesis of cardiolipin by transferring a phosphatidyl group from a second CDP-diacylglycerol to PG. It requires a divalent metal cation cofactor.

Reactions among these elements
1. Dihydroxyacetone phosphate + NADH => Glycerol 3-phosphate + NAD; catalysed by Glycerol-3-phosphate dehydrogenase [NAD(+)], cytoplasmic (Gpd1)
2. Isododecanoyl-CoA + Glycerol 3-phosphate => Coenzyme A + LysoPA(i-12:0/0:0); catalysed by Glycerol-3-phosphate acyltransferase
3. LysoPA(i-12:0/0:0) + Anteisotridecanoyl-CoA => PA(i-12:0/a-13:0) + Coenzyme A; catalysed by 1-Acyl-sn-glycerol-3-phosphate acyltransferase epsilon
4. Cytidine triphosphate + PA(i-12:0/a-13:0) => Pyrophosphate + CDP-DG(i-12:0/a-13:0); catalysed by Phosphatidate cytidylyltransferase 2
5. CDP-DG(i-12:0/a-13:0) + Glycerol 3-phosphate => PGP(i-12:0/a-13:0) + Cytidine monophosphate; catalysed by CDP-diacylglycerol--glycerol-3-phosphate 3-phosphatidyltransferase, mitochondrial

Proteins
Glycerol-3-phosphate dehydrogenase [NAD(+)], cytoplasmic (Gpd1, P13707); Glycerol-3-phosphate dehydrogenase [NAD(+)], cytoplasmic (Gpd1, Q5DTS5); 1-Acyl-sn-glycerol-3-phosphate acyltransferase epsilon (Agpat5, Q9D1E8); 1-acyl-sn-glycerol-3-phosphate acyltransferase epsilon (Agpat5, Q8CGN6); Phosphatidate cytidylyltransferase 2 (Cds2, Q99L43); Phosphatidate cytidylyltransferase 2 (Cds2, Q6NSU1); CDP-diacylglycerol--glycerol-3-phosphate 3-phosphatidyltransferase, mitochondrial (Pgs1, Q8BHF7); CDP-diacylglycerol--glycerol-3-phosphate 3-phosphatidyltransferase, mitochondrial (Pgs1, Q8R4R7); Phosphatidylglycerophosphatase and protein-tyrosine phosphatase 1 (Ptpmt1, Q66GT5); Phosphatidylglycerophosphatase and protein-tyrosine phosphatase 1 (Ptpmt1, Q9D622); Glycerol-3-phosphate acyltransferase; Cardiolipin synthase

Genes in the diagram
Gpam, Crls1

Metabolites
Anteisotridecanoyl-CoA; CDP-DG(a-17:0/i-19:0); CDP-DG(i-12:0/a-13:0); Coenzyme A; Cytidine monophosphate; Cytidine triphosphate; Dihydroxyacetone phosphate; Glycerol 3-phosphate; Hydrogen Ion; Isododecanoyl-CoA; LysoPA(i-12:0/0:0); NAD; NADH; PA(i-12:0/a-13:0); PG(16:0/16:0); PGP(i-12:0/a-13:0); Phosphate; Pyrophosphate; Water

References
PMID 3027100, PMID 3755721, PMID 3015943, PMID 1721057, PMID 16682971, PMID 16141072